Nitrogen cycle - Aquabacterium olei
KEGG pathway aon01310
Organism: Aquabacterium olei (Prokaryotes > Bacteria > Betaproteobacteria > Aquabacterium)
Projected from a reference pathway through KEGG orthologs, so not all of it need apply to this organism.
Class: Pathway map

[Denitrification, nitrate => nitrogen (module M00529, complete in this genome)]
1. Nitrate => Nitrite. Nitrite + Acceptor + H2O <=> Nitrate + Reduced acceptor (R00798, EC 1.7.99.-). Catalysed by nitrate reductase / nitrite oxidoreductase, alpha subunit: DEH84_18240; nitrate reductase / nitrite oxidoreductase, beta subunit: narH (DEH84_18245); assimilatory nitrate reductase catalytic subunit: DEH84_09955; nitrate reductase gamma subunit: narI (DEH84_18255); nitrate reductase (cytochrome): DEH84_08805; nitrate reductase (cytochrome), electron transfer subunit: DEH84_08800.
* Alternative to step 1: Nitrate => Nitrite. 2 Ferrocytochrome + Nitrate <=> 2 Ferricytochrome + Nitrite + H2O (R03071, EC 1.9.6.1). Catalysed by nitrate reductase (cytochrome): DEH84_08805.
2. Nitrite => Nitric oxide. Nitric oxide + H2O + Ferricytochrome c <=> Nitrite + Ferrocytochrome c + H+ (R00783, EC 1.7.2.1). Catalysed by nitrite reductase (NO-forming) / hydroxylamine reductase: DEH84_05430. Alternatively: Nitric oxide + H2O + Oxidized azurin <=> Nitrite + Reduced azurin + H+ (R00785, EC 1.7.2.1). Catalysed by nitrite reductase (NO-forming) / hydroxylamine reductase: DEH84_05430.
3. Nitric oxide => Nitrous oxide. 2 Nitric oxide + 2 Ferrocytochrome c + 2 H+ <=> Nitrous oxide + 2 Ferricytochrome c + H2O (R00294, EC 1.7.2.5). Catalysed by nitric oxide reductase subunit C: DEH84_05500, DEH84_18385; nitric oxide reductase subunit B: DEH84_05495, DEH84_18390.
4. Nitrous oxide => Nitrogen. Nitrogen + 2 Ferricytochrome c + H2O <=> Nitrous oxide + 2 Ferrocytochrome c + 2 H+ (R02804, EC 1.7.2.4). Catalysed by nitrous-oxide reductase: DEH84_05875.

[Dissimilatory nitrate reduction, nitrate => ammonia (module M00530, complete in this genome)]
1. Nitrate => Nitrite. Reaction R00798 (DEH84_18240, narH, DEH84_09955, narI, DEH84_08805, DEH84_08800), as in step 1 of module M00529. Alternatively: Nitrate + Hydroquinone <=> Nitrite + Quinone + H2O (R09497, EC 1.7.5.1). Catalysed by nitrate reductase / nitrite oxidoreductase, alpha subunit: DEH84_18240; nitrate reductase / nitrite oxidoreductase, beta subunit: narH; nitrate reductase gamma subunit: narI. Alternatively: Reaction R03071 (DEH84_08805), as in the alternative to step 1 of module M00529.
2. Nitrite => Ammonia. Ammonia + 3 NAD+ + 2 H2O <=> Nitrite + 3 NADH + 3 H+ (R00787, EC 1.7.1.15, 1.7.1.4). Catalysed by nitrite reductase (NADH) large subunit: DEH84_16185; nitrite reductase (NADH) small subunit: nirD (DEH84_16190); nitrite reductase [NAD(P)H] large subunit: DEH84_09950.

[Modules complete in this genome]
* Denitrification, nitrate => nitrogen (M00529)
* Dissimilatory nitrate reduction, nitrate => ammonia (M00530)
